One subsystem of EMBL GEMs Finegoldia magna ATCC 29328, a genome-scale metabolic model of Finegoldia magna ATCC 29328: 20 reactions and 19 genes.
The model file names no subsystems; reactions are grouped by the subsystem or pathway that their identifiers have in BiGG, VMH, KEGG or MetaCyc, so a group may be only a fragment of its pathway.

1. Adenylosuccinate synthase, EC 6.3.4.4
   L-Aspartate + GTP + IMP => N6-(1,2-Dicarboxyethyl)-AMP + GDP + 2 H+ + Phosphate  (cytosol)
   Genes: WP_002837377.1

2. Adenylsuccinate lyase, EC 4.3.2.2
   N6-(1,2-Dicarboxyethyl)-AMP <=> AMP + Fumarate  (cytosol)
   Genes: WP_012291020.1

3. Adenylosuccinate lyase, EC 4.3.2.2
   (S)-2-[5-Amino-1-(5-phospho-D-ribosyl)imidazole-4-carboxamido]succinate <=> 5-Amino-1-(5-Phospho-D-ribosyl)imidazole-4-carboxamide + Fumarate  (cytosol)
   Genes: WP_012291020.1

4. Phosphoribosylaminoimidazolecarboxamide formyltransferase, EC 2.1.2.3
   10-Formyltetrahydrofolate + 5-Amino-1-(5-Phospho-D-ribosyl)imidazole-4-carboxamide <=> 5-Formamido-1-(5-phospho-D-ribosyl)imidazole-4-carboxamide + 5,6,7,8-Tetrahydrofolate  (cytosol)
   Genes: WP_012291022.1

5. IMP cyclohydrolase, EC 3.5.4.10
   H2O + IMP <=> 5-Formamido-1-(5-phospho-D-ribosyl)imidazole-4-carboxamide  (cytosol)
   Genes: WP_012291022.1

6. Phosphoribosylglycinamide formyltransferase, EC 2.1.2.2
   10-Formyltetrahydrofolate + N1-(5-Phospho-D-ribosyl)glycinamide <=> N2-Formyl-N1-(5-phospho-D-ribosyl)glycinamide + H+ + 5,6,7,8-Tetrahydrofolate  (cytosol)
   Genes: WP_012291023.1

7. Phosphoribosylformylglycinamidine synthase, EC 6.3.5.3
   ATP + N2-Formyl-N1-(5-phospho-D-ribosyl)glycinamide + L-Glutamine + H2O => ADP + 2-(Formamido)-N1-(5-phospho-D-ribosyl)acetamidine + L-Glutamate + H+ + Phosphate  (cytosol)
   Genes: WP_012291021.1

8. Phosphoribosylaminoimidazole synthase, EC 6.3.3.1
   ATP + 2-(Formamido)-N1-(5-phospho-D-ribosyl)acetamidine => ADP + 5-amino-1-(5-phospho-D-ribosyl)imidazole + 2 H+ + Phosphate  (cytosol)
   Genes: WP_012290319.1

9. Aspartate carbamoyltransferase, EC 2.1.3.2
   L-Aspartate + Carbamoyl phosphate => N-Carbamoyl-L-aspartate + H+ + Phosphate  (cytosol)
   Genes: WP_002841720.1 and WP_012290584.1

10. Dihydroorotase, EC 3.5.2.3
   (S)-Dihydroorotate + H2O <=> N-Carbamoyl-L-aspartate + H+  (cytosol)
   Genes: WP_012290585.1

11. CTP synthase (glutamine), EC 6.3.4.2
   ATP + L-Glutamine + H2O + UTP => ADP + CTP + L-Glutamate + 2 H+ + Phosphate  (cytosol)
   Genes: WP_002840244.1

12. Dihydroorotic acid (menaquinone-8)
   (S)-Dihydroorotate + Menaquinone 8 => Menaquinol 8 + Orotate  (cytosol)
   Genes: WP_012290587.1 and WP_012290588.1

13. Orotate phosphoribosyltransferase, EC 2.4.2.10
   Orotidine 5'-phosphate + Diphosphate <=> Orotate + 5-Phospho-alpha-D-ribose 1-diphosphate  (cytosol)
   Genes: WP_012290589.1

14. Glutamine phosphoribosyldiphosphate amidotransferase, EC 2.4.2.14
   L-Glutamine + H2O + 5-Phospho-alpha-D-ribose 1-diphosphate => L-Glutamate + Diphosphate + 5-Phospho-beta-D-ribosylamine  (cytosol)
   Genes: WP_002841101.1

15. Phosphoribosylglycinamide synthase, EC 6.3.4.13
   ATP + Glycine + 5-Phospho-beta-D-ribosylamine <=> ADP + N1-(5-Phospho-D-ribosyl)glycinamide + H+ + Phosphate  (cytosol)

16. IMP dehydrogenase, EC 1.1.1.205
   H2O + IMP + NAD+ => H+ + NADH + Xanthosine 5'-phosphate  (cytosol)
   Genes: WP_002839706.1

17. GMP synthase, EC 6.3.5.2
   ATP + L-Glutamine + H2O + Xanthosine 5'-phosphate => AMP + L-Glutamate + GMP + 2 H+ + Diphosphate  (cytosol)
   Genes: WP_012290322.1

18. Guanylate kinase  GMPdATP, EC 2.7.4.8
   DATP + GMP <=> DADP + GDP  (cytosol)
   Genes: WP_002839418.1

19. Orotidine-5'-phosphate decarboxylase, EC 4.1.1.23
   H+ + Orotidine 5'-phosphate => CO2 + UMP  (cytosol)
   Genes: WP_012290586.1

20. Phosphoribosylaminoimidazolesuccinocarboxamide synthase, EC 6.3.2.6
   5-amino-1-(5-phospho-D-ribosyl)imidazole-4-carboxylate + L-Aspartate + ATP => (S)-2-[5-Amino-1-(5-phospho-D-ribosyl)imidazole-4-carboxamido]succinate + ADP + H+ + Phosphate  (cytosol)
   Genes: WP_002836979.1

Subsystem: Purine and Pyrimidine Biosynthesis